Propanoate metabolism in Haemophilus influenzae biotype aegyptius
Subsystem of 725.21 (emmamglass/PATHGENN), a genome-scale metabolic model of Haemophilus influenzae biotype aegyptius. It holds 5 reactions and 7 genes.
The model file names no subsystems; reactions are grouped by the subsystem or pathway that their identifiers have in BiGG, VMH, KEGG or MetaCyc, so a group may be only a fragment of its pathway.
Gene identifiers with a prefix, such as mpz:Marpi_1565, appear to be sequence matches in KEGG and can belong to other species.

reaction | equation | compartment | EC | gene rule | PMID
2-oxobutanoate:ferredoxin 2-oxidoreductase (CoA-propanoylating) | 2-Oxobutyrate + CoA + 2 Oxidizedferredoxin <=> Propionyl-CoA + CO2 + H+ + 2 Reducedferredoxin | cytosol | 1.2.7.1, 1.2.7.2 | mpz:Marpi_1565 or carg:RSJ17_19510 | -
2-Oxobutanoate formate lyase | CoA + 2-Oxobutyrate <=> Formate + Propionyl-CoA | cytosol | 2.3.1.-, 2.3.1.54 | hif:HIBPF_20040 or bhud:A6A11_07110 | -
PTAALT-RXN | Phosphate + Propionyl-CoA <=> Propionyl phosphate + CoA | cytosol | 2.3.1.-, 2.3.1.222, 2.3.1.8 | hif:HIBPF_10610 | -
ATP:propanoate phosphotransferase | Propionate + ATP <=> ADP + Propionyl phosphate | cytosol | 2.7.2.1, 2.7.2.15 | hif:HIBPF_10600 | -
Glycerone-Phosphate Phosphate-Lyase (Methylglyoxal-Forming) | Glycerone-phosphate => 2-Oxopropanal + Phosphate | cytosol | 4.2.3.3 | hif:HIBPF_06100 | -